De Novo Triacylglycerol Biosynthesis TG(i-22:0/17:0/19:0) (PW150516)

Organism: Mus musculus
Category: Metabolic
Propagated by homology from PW042665

Reactions among these elements:
1. Dihydroxyacetone phosphate + NADH => Glycerol 3-phosphate + NAD; catalysed by Glycerol-3-phosphate dehydrogenase [NAD(+)], cytoplasmic (Gpd1)
2. Isodocosanoyl-CoA + Glycerol 3-phosphate => Coenzyme A + LysoPA(i-22:0/0:0); catalysed by Glycerol-3-phosphate acyltransferase (Gpam)
3. LysoPA(i-22:0/0:0) + Heptadecanoyl-CoA => Coenzyme A + PA(i-22:0/17:0); catalysed by 1-Acyl-sn-glycerol-3-phosphate acyltransferase (Agpat2)
4. PA(i-22:0/17:0) + Water => DG(i-22:0/17:0/0:0) + Phosphate; catalysed by Phosphatidate phosphatase (Lpin1)
5. DG(i-22:0/17:0/0:0) + Nonadecanoyl-CoA => TG(i-22:0/17:0/19:0) + Coenzyme A; catalysed by Diacylglycerol O-acyltransferase

Proteins:
Glycerol-3-phosphate dehydrogenase [NAD(+)], cytoplasmic (Gpd1, P13707)

Metabolites:
Coenzyme A; DG(i-22:0/17:0/0:0); Dihydroxyacetone phosphate; Glycerol 3-phosphate; Heptadecanoyl-CoA; Hydrogen Ion; Isodocosanoyl-CoA; LysoPA(i-22:0/0:0); NAD; NADH; Nonadecanoyl-CoA; PA(i-22:0/17:0); Phosphate; TG(i-22:0/17:0/19:0); Water

Summary:
A triglyceride (TG, triacylglycerol, TAG, or triacylglyceride) is an ester derived from glycerol and three fatty acids. Triglycerides are the main constituents of body fat in humans and other animals, as well as vegetable fat. They are also present in the blood to enable the bidirectional transference of adipose fat and blood glucose from the liver, and are a major component of human skin oils. (Wikipedia) De novo biosynthesis of triglycerides is also known as the phosphatidic acid pathway, and it is mainly associated with the liver and adipose tissue. All membrane-localized enzymes are coloured dark green in the image. First, dihydroxyacetone phosphate (or glycerone phosphate) from glycolysis is used by the cytosolic enzyme glycerol-3-phosphate dehydrogenase [NAD(+)] to synthesize sn-glycerol 3-phosphate. Second, the mitochondrial outer membrane enzyme glycerol-3-phosphate acyltransferase esterifies an acyl-group to the sn-1 position of sn-glycerol 3-phosphate to form 1-acyl-sn-glycerol 3-phosphate (lysophosphatidic acid or LPA). The next three steps are localized to the endoplasmic reticulum membrane. The enzyme 1-acyl-sn-glycerol-3-phosphate acyltransferase converts LPA into phosphatidic acid (1,2-diacyl-sn-glycerol 3-phosphate) by esterifying an acyl-group to the sn-2 position of the glycerol backbone. Next, magnesium-dependent phosphatidate phosphatase catalyzes the conversion of phosphatidic acid into diacylglycerol. Last, the enzyme diacylglycerol O-acyltransferase synthesizes triacylglycerol from diacylglycerol and a fatty acyl-CoA.